One subsystem of Model Exported from COBRA Toolbox (emilpaulitz/PCM), a genome-scale metabolic model of an organism or community that the file does not name: 5 reactions and 2 genes.

1. phytyl-diphosphate:2-carboxy-1,4-naphthoquinone phytyltransferase
   [PR010401] Phytyl_diphosphate + 2-Carboxy-1,4-naphthoquinone -> Diphosphate, Pyrophosphate + 2-Phytyl-1,4-naphthoquinone + CO2, carbon dioxide  (chloroplast)
   Note: Evidence and GPR from Uniprot or BRENDA

2. NADPH:demethylphylloquinone oxidoreductase
   NADPH + H+, proton + 2-Phytyl-1,4-naphthoquinone -> NADP+ + Demethylphylloquinol  (chloroplast)
   Genes: ATYo_0_5G17380

3. S-adenosyl-L-methionine:2-phytyl-1,4-naphthoquinol C-methyltransferase
   Demethylphylloquinol + S-Adenosylmethionine -> H+, proton + Phylloquinol + Adenosylhomocysteine  (chloroplast)
   Genes: ATYo_0_1G31930

4. S-adenosyl-L-methionine:2-phytyl-1,4-naphthoquinol C-methyltransferase (reversible)
   H+, proton + Phylloquinol + Adenosylhomocysteine -> Demethylphylloquinol + S-Adenosylmethionine  (chloroplast)
   Genes: ATYo_0_1G31930

5. NADPH:demethylphylloquinone oxidoreductase (reversible)
   NADP+ + Demethylphylloquinol -> NADPH + H+, proton + 2-Phytyl-1,4-naphthoquinone  (chloroplast)
   Genes: ATYo_0_5G17380

Subsystem: MetaCyc:phylloquinol biosynthesis